Biosynthesis of various siderophores - Methylobacterium sp. AMS5
KEGG pathway meta00975
Organism: Methylobacterium sp. AMS5 (Prokaryotes > Bacteria > Alphaproteobacteria > Methylobacterium)
Derived from the reference map by orthology, which does not show that the pathway is active here.
Class: Metabolism > Biosynthesis of other secondary metabolites

[Reactions]
  3-Dehydroshikimate => 3,4-Dihydroxybenzoate. 3-Dehydroshikimate <=> 3,4-Dihydroxybenzoate + H2O (R01627, EC 4.2.1.118). Catalysed by 3-dehydroshikimate dehydratase: Y590_18690.
  N8,N'8-Citryl-bis(spermidine) => N1-(3,4-Dihydroxybenzoyl)-N8,N'8-citryl-bis(spermidine). N8,N'8-Citryl-bis(spermidine) + 3,4-Dihydroxybenzoyl-[aryl-carrier protein] <=> N1-(3,4-Dihydroxybenzoyl)-N8,N'8-citryl-bis(spermidine) + Aryl-carrier protein (R12600). Catalysed by petrobactin synthase: Y590_18685.
  N-Citryl-spermidine + 3,4-Dihydroxybenzoyl-[aryl-carrier protein] => N1-(3,4-Dihydroxybenzoyl)-N8-citryl spermidine. N-Citryl-spermidine + 3,4-Dihydroxybenzoyl-[aryl-carrier protein] <=> N1-(3,4-Dihydroxybenzoyl)-N8-citryl spermidine + Aryl-carrier protein (R12597). Catalysed by petrobactin synthase: Y590_18685.
  N1-(3,4-Dihydroxybenzoyl)-N8,N'8-citryl-bis(spermidine) => Petrobactin. N1-(3,4-Dihydroxybenzoyl)-N8,N'8-citryl-bis(spermidine) + 3,4-Dihydroxybenzoyl-[aryl-carrier protein] <=> Petrobactin + Aryl-carrier protein (R12601). Catalysed by petrobactin synthase: Y590_18685.

[Other genes on the map]
  Y590_18675: IucA/IucC family protein [K24108; EC 6.3.2.-]
  Y590_18680: IucA/IucC family protein [K24109; EC 6.3.2.-]
